One subsystem of output_orthofinder_from_ec042 (PaulineGHG/aucomana), a genome-scale metabolic model of an organism or community that the file does not name: 11 reactions and 17 genes.

1. enolase
   2-phospho-D-glycerate <=> H2O + phosphoenolpyruvate  (cytosol)
   Genes: c3344

2. pyruvate kinase I
   phosphoenolpyruvate + ADP + H+ => pyruvate + ATP  (cytosol)
   Genes: (c2268) or (c2071)

3. phosphoenolpyruvate synthase (pyruvate, water dikinase (PEP synthase)
   H2O + ATP + pyruvate <=> 2 H+ + phosphate + phosphoenolpyruvate + AMP  (cytosol)
   Genes: c2098

4. phosphoglycerate mutase 2
   2-phospho-D-glycerate <=> 3-phospho-D-glycerate  (cytosol)
   Genes: (c4438) or (c5482)

5. phosphoglycerate kinase
   3-phospho-D-glycerate + ATP <=> 3-phospho-D-glyceroyl phosphate + ADP  (cytosol)
   Genes: c3504

6. glyceraldehyde-3-phosphate dehydrogenase C
   D-glyceraldehyde 3-phosphate + phosphate + NAD+ <=> H+ + 3-phospho-D-glyceroyl phosphate + NADH  (cytosol)
   Genes: (c1843) or (c2184)

7. 2,3-bisphosphoglycerate-dependent phosphoglycerate mutase
   2-phospho-D-glycerate <=> 3-phospho-D-glycerate  (cytosol)
   Genes: (c5482) or (c0831) or (c4438)

8. 6-phosphofructokinase isozyme 1
   ATP + β-D-fructofuranose 6-phosphate => H+ + ADP + β-D-fructose 1,6-bisphosphate  (cytosol)
   Genes: (c4867) or (c2121)

9. fructose-bisphosphate aldolase class 2
   β-D-fructose 1,6-bisphosphate <=> glycerone phosphate + D-glyceraldehyde 3-phosphate  (cytosol)
   Genes: (c3503) or (c2623)

10. triosephosphate isomerase
   D-glyceraldehyde 3-phosphate <=> glycerone phosphate  (cytosol)
   Genes: c4871

11. fructose-1,6-bisphosphatase class II
   β-D-fructose 1,6-bisphosphate + H2O => phosphate + β-D-fructofuranose 6-phosphate  (cytosol)
   Genes: (c5329) or (c4877)

Subsystem: glycolysis II (from fructose 6-phosphate)